Fructose and mannose metabolism in Lactococcus garvieae Lg2
Subsystem of AGORA2 Lactococcus garvieae Lg2, a genome-scale metabolic model of Lactococcus garvieae Lg2, version 2.01. It holds 13 reactions and 21 genes.
Reactions are grouped by the subsystem they have in other AGORA2 strains.

1. ATP:erythritol 4-phosphotransferase
   ATP + Erythritol ⇌ ADP + D-Erythritol 4-phosphate  (cytoplasm)
   Genes: WP_014024995.1 or glpK [WP_014024629.1] or LCGL_RS16165 or LCGL_RS14015

2. Fucokinase, EC 2.7.1.52
   ATP + L-fucose → ADP + L-Fucose 1-phosphate + proton  (cytoplasm)
   Genes: WP_004259111.1 or LCGL_RS12140
   MetaNetX MNXR99595

3. Hexokinase (D-Mannose:ATP), EC 2.7.1.1, 2.7.1.7
   ATP + D-Mannose → ADP + proton + D-Mannose 6-phosphate  (cytoplasm)
   Rhea 11031; KEGG R01326; MetaNetX MNXR95795

4. Mannose-6-Phosphate Isomerase, EC 5.3.1.8
   D-Mannose 6-phosphate ⇌ D-Fructose 6-phosphate  (cytoplasm)
   Genes: LCGL_RS13425 or WP_014024540.1
   KEGG R01819; MetaNetX MNXR101382

5. ADP:D-fructose-6-phosphate 1-phosphotransferase
   ADP + D-Fructose 6-phosphate ⇌ AMP + D-Fructose 1,6-bisphosphate + proton  (cytoplasm)
   Genes: LCGL_RS14800 or rbsK [WP_014024758.1]

6. ITP:D-fructose-6-phosphate 1-phosphotransferase
   D-Fructose 6-phosphate + ITP(3-) ⇌ D-Fructose 1,6-bisphosphate + proton + IDP(3-)  (cytoplasm)
   Genes: LCGL_RS18220 or LCGL_RS15045

7. mannitol-1-phosphate 5-dehydrogenase, EC 1.1.1.17
   D-Mannitol 1-phosphate + Nicotinamide adenine dinucleotide ⇌ D-Fructose 6-phosphate + proton + Nicotinamide adenine dinucleotide - reduced  (cytoplasm)
   Genes: LCGL_RS14265 or WP_014024672.1 or LCGL_RS14265 or WP_014024672.1
   MetaNetX MNXR83262

8. UTP:D-Fructose-6-Phosphate 1-Phosphotransferase
   D-Fructose 6-phosphate + UTP → D-Fructose 1,6-bisphosphate + proton + UDP  (cytoplasm)
   Genes: LCGL_RS15045 or LCGL_RS18220
   MetaNetX MNXR105312

9. xylose isomerase, EC 5.3.1.5
   D-glucose ⇌ D-Fructose  (cytoplasm)
   Genes: LCGL_RS19495 or I6G86_RS02470 [WP_003133148.1]
   MetaNetX MNXR93649

10. Ketohexokinase, EC 2.7.1.3
   ATP + D-Fructose → ADP + D-Fructose 1-phosphate + proton  (cytoplasm)
   Genes: LCGL_RS15825
   Rhea 18148; KEGG R00866; MetaNetX MNXR100936

11. D-Fructose 1-Phosphate D-Glyceraldehyde-3-Phosphate-Lyase, EC 4.1.2.13
   D-Fructose 1-phosphate ⇌ Dihydroxyacetone phosphate + D-Glyceraldehyde  (cytoplasm)
   Genes: LCGL_RS17290 or LCGL_RS18325
   Rhea 30854; KEGG R02568; MetaNetX MNXR99460

12. Triokinase, EC 2.7.1.28
   ATP + D-Glyceraldehyde → ADP + Glyceraldehyde 3-phosphate + proton  (cytoplasm)
   Genes: WP_014024463.1 or LCGL_RS12975
   KEGG R01059; MetaNetX MNXR104940

13. UTP:D-Tagatose 6-phosphate 1-phosphotransferase
   D-Tagatose 6-phosphate + UTP ⇌ proton + D-Tagatose 1,6-biphosphate + UDP  (cytoplasm)
   Genes: LCGL_RS18220 or LCGL_RS15045